Butanoate metabolism in an organism or community that the file does not name
Subsystem of YH_bin_27_pep (JianfengLiu1/Biohydrogen_GEMs_iMeta), a genome-scale metabolic model of an organism or community that the file does not name. It holds 4 reactions and 5 genes.
The model file names no subsystems; reactions are grouped by the subsystem or pathway that their identifiers have in BiGG, VMH, KEGG or MetaCyc, so a group may be only a fragment of its pathway.

reaction | equation | compartment | EC | gene rule | PMID
BUTKr: Butyrate kinase | ATP + Butyrate (n-C4:0) <=> ADP + Butanoyl phosphate | cytosol | 2.7.2.7 | YH_bin_27_GM000800 or YH_bin_27_GM001490 | -
PBUTT: Phosphate butyryltransferase | Butanoyl-CoA + Phosphate <=> Butanoyl phosphate + CoA | cytosol | 2.3.1.19 | YH_bin_27_GM000505 or YH_bin_27_GM000799 | -
HCO3E: HCO3 equilibration reaction | CO2 + H2O <=> H+ + Bicarbonate | cytosol | 4.2.1.1 | none (spontaneous) | -
T2ECR | Crotonoyl-CoA + H+ + NADPH => Butanoyl-CoA + NADP+ | cytosol | - | YH_bin_27_GM001499 | -

Genes: YH_bin_27_GM000800, YH_bin_27_GM001490, YH_bin_27_GM000505, YH_bin_27_GM000799, YH_bin_27_GM001499